Path2Models BMID000000141601: Aminobenzoate degradation
Organism: Fluviicola taffensis (strain DSM 16823 / RW262 / RW262)
3 reactions and 4 genes.
The model assigns no subsystems; reactions are grouped by the KEGG pathway of their KEGG reaction, so a group may be only a fragment of its pathway. Arrows are two-way because the pipeline did not curate directions.

1. 4-Nitrophenyl phosphate phosphohydrolase, EC 3.1.3.1, 3.1.3.2, 3.1.3.41
   H2O + 4-nitrophenyl phosphate <=> H(+) + 4-nitrophenolate + phosphate  (intracellular)
   Genes: Fluta_1210
   KEGG R03024

2. (S)-3-Hydroxybutanoyl-CoA hydro-lyase, EC 4.2.1.-, 4.2.1.116, 4.2.1.17, 4.2.1.55
   H2O + crotonoyl-CoA(4-) <=> (S)-3-hydroxybutanoyl-CoA(4-)  (intracellular)
   Genes: Fluta_1578 or MetaCyc_GHMH_2503_MONOMER
   KEGG R03026

3. mandelate racemase, EC 5.1.2.2
   (S)-mandelate <=> (R)-mandelate  (intracellular)
   Genes: MetaCyc_GHMH_203_MONOMER
   KEGG R03791